Pathway: Glycerophospholipid metabolism - Listeria monocytogenes R479a (serotype 1/2a)
KEGG pathway lmr00564
Organism: Listeria monocytogenes R479a (serotype 1/2a) (Prokaryotes > Bacteria > Bacilli > Listeria)
Genes are placed on KEGG's reference pathway by orthology. The organism may not use every step.
Class: Metabolism > Lipid metabolism

[Reactions]
* Phosphatidate => CDP-diacylglycerol. CTP + Phosphatidate <=> Diphosphate + CDP-diacylglycerol (R01799, EC 2.7.7.41). Catalysed by phosphatidate cytidylyltransferase: cdsA (LMR479A_1401).
* 1,2-Diacyl-sn-glycerol => Phosphatidate. ATP + 1,2-Diacyl-sn-glycerol <=> ADP + Phosphatidate (R02240, EC 2.7.1.107). Catalysed by diacylglycerol kinase (ATP): dagK (LMR479A_1858).
* Phosphatidylcholine => Choline phosphate + 1,2-Diacyl-sn-glycerol. Phosphatidylcholine + H2O <=> 1,2-Diacyl-sn-glycerol + Choline phosphate (R01312, EC 3.1.4.3). Catalysed by phospholipase C: plcB (LMR479A_0214).
* sn-Glycero-3-phosphocholine => sn-Glycerol 3-phosphate + Choline. sn-Glycero-3-phosphocholine + H2O <=> Choline + sn-Glycerol 3-phosphate (R01030, EC 3.1.4.46). Catalysed by glycerophosphoryl diester phosphodiesterase: LMR479A_0629, LMR479A_1376.
* sn-Glycerol 3-phosphate <=> Glycerone phosphate. sn-Glycerol 3-phosphate + NAD+ <=> Glycerone phosphate + NADH + H+ (R00842, EC 1.1.1.94). Catalysed by glycerol-3-phosphate dehydrogenase (NAD(P)+): gpsA (LMR479A_2046).
* 1-Acyl-sn-glycerol 3-phosphate => Phosphatidate. Phosphatidate + CoA <=> 1-Acyl-sn-glycerol 3-phosphate + Acyl-CoA (R02241, EC 2.3.1.51). Catalysed by 1-acyl-sn-glycerol-3-phosphate acyltransferase: plsC (LMR479A_1744).
* sn-Glycerol 1-phosphate => Heptaprenylglyceryl phosphate. sn-Glycerol 1-phosphate + all-trans-Heptaprenyl diphosphate <=> Heptaprenylglyceryl phosphate + Diphosphate (R12699, EC 2.5.1.-). Catalysed by heptaprenylglyceryl phosphate synthase: pcrB (LMR479A_1865).
* Heptaprenylglycerol => Diacetylheptaprenylglycerol. Heptaprenylglycerol + 2 Acetyl-CoA <=> Diacetylheptaprenylglycerol + 2 CoA (R12701, EC 2.3.1.-). Catalysed by heptaprenylglycerol acetyltransferase: yvoF (LMR479A_2605).
* sn-Glycerol 3-phosphate <=> Glycerone phosphate. sn-Glycerol 3-phosphate + NADP+ <=> Glycerone phosphate + NADPH + H+ (R00844, EC 1.1.1.94). Catalysed by glycerol-3-phosphate dehydrogenase (NAD(P)+): gpsA.
* sn-Glycerol 3-phosphate <=> Glycerone phosphate. sn-Glycerol 3-phosphate + FAD <=> Glycerone phosphate + FADH2 (R00848, EC 1.1.5.3). Catalysed by glycerol-3-phosphate dehydrogenase: glpD (LMR479A_1377).
* sn-Glycerol 3-phosphate => CDP-glycerol. CTP + sn-Glycerol 3-phosphate <=> Diphosphate + CDP-glycerol (R00856, EC 2.7.7.39). Catalysed by glycerol-3-phosphate cytidylyltransferase: tagD (LMR479A_1117).
* sn-Glycerol 3-phosphate => 1-Acyl-sn-glycerol 3-phosphate. Acyl phosphate + sn-Glycerol 3-phosphate <=> 1-Acyl-sn-glycerol 3-phosphate + Orthophosphate (R12241, EC 2.3.1.275). Catalysed by acyl phosphate:glycerol-3-phosphate acyltransferase: plsY (LMR479A_1368).
* Phosphatidylethanolamine => Ethanolamine phosphate + 1,2-Diacyl-sn-glycerol. Phosphatidylethanolamine + H2O <=> 1,2-Diacyl-sn-glycerol + Ethanolamine phosphate (R02052, EC 3.1.4.3). Catalysed by phospholipase C: plcB.
* Ethanolamine <=> Acetaldehyde. Ethanolamine <=> Acetaldehyde + Ammonia (R00749, EC 4.3.1.7). Catalysed by ethanolamine ammonia-lyase large subunit: eutB (LMR479A_1196); ethanolamine ammonia-lyase small subunit: eutC (LMR479A_1197); ethanolamine utilization protein EutA: eutA (LMR479A_1195).
* sn-Glycero-3-phosphoethanolamine => Ethanolamine + sn-Glycerol 3-phosphate. sn-Glycero-3-phosphoethanolamine + H2O <=> Ethanolamine + sn-Glycerol 3-phosphate (R01470, EC 3.1.4.46). Catalysed by glycerophosphoryl diester phosphodiesterase: LMR479A_0629, LMR479A_1376.
* CDP-diacylglycerol => Phosphatidylglycerophosphate. CDP-diacylglycerol + sn-Glycerol 3-phosphate <=> CMP + Phosphatidylglycerophosphate (R01801, EC 2.7.8.5). Catalysed by CDP-diacylglycerol---glycerol-3-phosphate 3-phosphatidyltransferase: pgsA (LMR479A_1484).
* Phosphatidylglycerophosphate => Phosphatidylglycerol. Phosphatidylglycerophosphate + H2O <=> Phosphatidylglycerol + Orthophosphate (R02029, EC 3.1.3.27). Catalysed by phosphatidylglycerophosphatase: yqeG (LMR479A_1582).
* Phosphatidylglycerol => 1,2-Diacyl-sn-glycerol + 1,2-Diacyl-sn-glycerol. Phosphatidylglycerol + H2O <=> 1,2-Diacyl-sn-glycerol + sn-Glycerol 3-phosphate (R02027, EC 3.1.4.3). Catalysed by phospholipase C: plcB.
* Phosphatidylglycerol => Cardiolipin. 2 Phosphatidylglycerol <=> Cardiolipin + Glycerol (R07390, EC 2.7.8.-). Catalysed by cardiolipin synthase A/B: cls (LMR479A_0008), clsA (LMR479A_2628).
